KBase model GCF_000222485.1: Pyruvate metabolism
Organism: Cyclobacterium marinum DSM 745
7 reactions and 8 genes.
The model file names no subsystems; reactions are grouped by the subsystem or pathway that their identifiers have in BiGG, VMH, KEGG or MetaCyc, so a group may be only a fragment of its pathway.

reaction | equation | compartment | EC | gene rule | PMID
(R)-Lactate:ferricytochrome-c 2-oxidoreductase | 2 Cytochrome c3+ + D-Lactate <=> Pyruvate + 2 H+ + 2 Cytochrome c2+ | cytosol | 1.1.2.4 | CYCMA_RS08830 | -
ATP:pyruvate,water phosphotransferase | H2O + ATP + Pyruvate => Phosphate + AMP + Phosphoenolpyruvate + 3 H+ | cytosol | 2.7.9.2 | CYCMA_RS22475 and CYCMA_RS22470 | -
phosphate:oxaloacetate carboxy-lyase (adding phosphate;phosphoenolpyruvate-forming) | Phosphate + Oxaloacetate + H+ <=> H2O + CO2 + Phosphoenolpyruvate | cytosol | 4.1.1.31 | CYCMA_RS14225 and CYCMA_RS14235 | -
(R)-Lactate:NAD+ oxidoreductase | NAD + D-Lactate <=> NADH + Pyruvate + H+ | cytosol | 1.1.1.28 | CYCMA_RS08830 | -
(S)-lactaldehyde:NAD+ oxidoreductase | H2O + NAD + L-Lactaldehyde <=> NADH + 2 H+ + L-Lactate | cytosol | 1.2.1.-, 1.2.1.21, 1.2.1.22 | CYCMA_RS07940 | -
(S)-Malate:NADP+ oxidoreductase(oxaloacetate-decarboxylating) | NADP + L-Malate => NADPH + CO2 + Pyruvate | cytosol | 1.1.1.40 | CYCMA_RS02260 | -
(R)-S-Lactoylglutathione methylglyoxal-lyase (isomerizing) | (R)-S-Lactoylglutathione <=> GSH + 2-Oxopropanal | cytosol | 4.4.1.5 | CYCMA_RS08715 | -